# Nitrogen cycle - Acinetobacter guillouiae
KEGG pathway agu01310
Organism: Acinetobacter guillouiae (Prokaryotes > Bacteria > other Gammaproteobacteria > Acinetobacter)
The steps and any description are KEGG's general ones. This genome's genes are matched to them by orthology.
Class: Pathway map

[Assimilatory nitrate reduction, nitrate => ammonia (module M00531, partly present)]
Step 1: Nitrate => Nitrite. Nitrite + Acceptor + H2O <=> Nitrate + Reduced acceptor (R00798, EC 1.7.99.-). Catalysed by assimilatory nitrate reductase catalytic subunit: nasA (AS4_11730).
Step 2: Nitrite => Ammonia. Ammonia + 3 NAD+ + 2 H2O <=> Nitrite + 3 NADH + 3 H+ (R00787, EC 1.7.1.15, 1.7.1.4). Catalysed by nitrite reductase (NADH) large subunit: nasD (AS4_11710); nitrite reductase [NAD(P)H] large subunit: AS4_11720. Alternatively: Ammonia + 3 NADP+ + 2 H2O <=> Nitrite + 3 NADPH + 3 H+ (R00789, EC 1.7.1.4). Catalysed by nitrite reductase [NAD(P)H] large subunit: AS4_11720.
